BPE_RA3 (Devlin-Moyer/macaw): Glycolysis / Gluconeogenesis
Organism: an organism or community that the file does not name
23 reactions and 47 genes.

reaction | equation | compartment | EC | gene rule | PMID
R00200: ATP:pyruvate 2-O-phosphotransferase | ATP + Pyruvate <-> ADP + Phosphoenolpyruvate | system | 2.7.1.40 | BP3333 | -
R00658: 2-phospho-D-glycerate hydro-lyase (phosphoenolpyruvate-forming) | 2-Phospho-D-glycerate <-> H2O + Phosphoenolpyruvate | system | 4.2.1.11 | BP2386 | -
R00754: ethanol:NAD+ oxidoreductase | NAD+ + Ethanol <-> NADH + H+ + Acetaldehyde | system | 1.1.1.1, 1.1.1.71 | BP3751 or BP2864 or BP0777 or BP3708 or BP2601 or BP2820 | -
R00710: Acetaldehyde:NAD+ oxidoreductase | H2O + NAD+ + Acetaldehyde <-> NADH + Acetate + H+ | system | 1.2.1.3, 1.2.1.5 | BP2157 or BP0465 or BP0919 | -
R00229: Acetate:CoA ligase (ADP-forming) | ATP + CoA + Acetate <-> ADP + Orthophosphate + Acetyl-CoA | system | 6.2.1.13 | BP0661 or BP0672 or BP1933 or BP1350 or BP2977 | -
R00235: Acetate:CoA ligase (AMP-forming) | ATP + CoA + Acetate <-> Diphosphate + AMP + Acetyl-CoA | system | 6.2.1.1 | BP2409 or BP2377 | -
R02569: acetyl-CoA:enzyme N6-(dihydrolipoyl)lysine S-acetyltransferase | Acetyl-CoA + Enzyme N6-(dihydrolipoyl)lysine <-> CoA + [Dihydrolipoyllysine-residue acetyltransferase] S-acetyldihydrolipoyllysine | system | 2.3.1.12 | BP0994 | -
R03270: 2-(alpha-Hydroxyethyl)thiamine diphosphate:lipoamide | 2-(alpha-Hydroxyethyl)thiamine diphosphate + Enzyme N6-(lipoyl)lysine <-> Thiamin diphosphate + [Dihydrolipoyllysine-residue acetyltransferase] S-acetyldihydrolipoyllysine | system | 1.2.4.1 | BP0629 or BP0628 or BP0993 or BP1121 | -
R00014: pyruvate:thiamin diphosphate acetaldehydetransferase (decarboxylating) | Pyruvate + Thiamin diphosphate <-> CO2 + 2-(alpha-Hydroxyethyl)thiamine diphosphate | system | 1.2.4.1, 2.2.1.6, 4.1.1.1 | BP0467 or BP0789 or BP0784 or BP3453 or BP0773 or BP1538 or BP0860 or BP1860 or BP0629 or BP0628 or BP0993 or BP1121 or BP1535 or BP0790 | -
R00711: Acetaldehyde:NADP+ oxidoreductase | H2O + NADP+ + Acetaldehyde <-> NADPH + Acetate + H+ | system | 1.2.1.4, 1.2.1.5, 1.2.1.- | BP2157 | -
R00959: alpha-D-Glucose 1-phosphate 1,6-phosphomutase | D-Glucose 1-phosphate <-> alpha-D-Glucose 6-phosphate | system | 5.4.2.2, 5.4.2.5 | BP3141 or BP1970 | -
R02739: alpha-D-Glucose 6-phosphate ketol-isomerase | alpha-D-Glucose 6-phosphate <-> beta-D-Glucose 6-phosphate | system | 5.1.3.15, 5.3.1.9 | BP3142 or BP1971 | -
R03321: beta-D-Glucose 6-phosphate ketol-isomerase | beta-D-Glucose 6-phosphate <-> beta-D-Fructose 6-phosphate | system | 5.3.1.9 | BP3142 or BP1971 | -
R02740: alpha-D-Glucose 6-phosphate ketol-isomerase | alpha-D-Glucose 6-phosphate <-> beta-D-Fructose 6-phosphate | system | 5.3.1.9 | BP3142 or BP1971 | -
R04780: beta-D-Fructose 1,6-bisphosphate 1-phosphohydrolase | H2O + beta-D-Fructose 1,6-bisphosphate <-> Orthophosphate + beta-D-Fructose 6-phosphate | system | 3.1.3.11 | BP0868 | -
R01070: beta-D-fructose-1,6-bisphosphate D-glyceraldehyde-3-phosphate-lyase (glycerone-phosphate-forming) | beta-D-Fructose 1,6-bisphosphate <-> Glycerone phosphate + D-Glyceraldehyde 3-phosphate | system | 4.1.2.13 | BP1519 | -
R01015: D-glyceraldehyde-3-phosphate aldose-ketose-isomerase | D-Glyceraldehyde 3-phosphate <-> Glycerone phosphate | system | 5.3.1.1 | BP0801 | -
R01058: D-glyceraldehyde 3-phosphate:NADP+ oxidoreductase | H2O + NADP+ + D-Glyceraldehyde 3-phosphate <-> NADPH + H+ + 3-Phospho-D-glycerate | system | 1.2.1.9, 1.2.1.90 | BP0919 | -
R01512: ATP:3-phospho-D-glycerate 1-phosphotransferase | ATP + 3-Phospho-D-glycerate <-> ADP + 3-Phospho-D-glyceroyl phosphate | system | 2.7.2.3 | BP1001 | -
R01061: D-glyceraldehyde-3-phosphate:NAD+ oxidoreductase (phosphorylating) | NAD+ + Orthophosphate + D-Glyceraldehyde 3-phosphate <-> NADH + H+ + 3-Phospho-D-glyceroyl phosphate | system | 1.2.1.12, 1.2.1.59 | BP1000 | -
R01518: D-phosphoglycerate 2,3-phosphomutase | 2-Phospho-D-glycerate <-> 3-Phospho-D-glycerate | system | 5.4.2.11, 5.4.2.12 | BP0607 | -
R10860: D-glyceraldehyde-3-phosphate:NAD+ oxidoreductase | H2O + NAD+ + D-Glyceraldehyde 3-phosphate <-> NADH + H+ + 3-Phospho-D-glycerate | system | 1.2.1.90 | BP0919 | -
R07618: enzyme N6-(dihydrolipoyl)lysine:NAD+ oxidoreductase | NAD+ + Enzyme N6-(dihydrolipoyl)lysine <-> NADH + H+ + Enzyme N6-(lipoyl)lysine | system | 1.8.1.4 | BP1126 or BP0995 or BP0618 or BP1729 | -

Genes: BP0467, BP0789, BP0784, BP3453, BP0773, BP1538, BP0860, BP1860, BP0629, BP0628, BP0993, BP1121, BP1535, BP0790, BP3333, BP0661, BP0672, BP1933, BP1350, BP2977, BP2409, BP2377, BP2386, BP2157, BP0465, BP0919, BP3751, BP2864, BP0777, BP3708, BP2601, BP2820, BP3141, BP1970, BP0801, BP1000, BP1519, BP1001, BP0607, BP0994, BP3142, BP1971, BP0868, BP1126, BP0995, BP0618, BP1729